# Biosynthesis of secondary metabolites - Pseudoalteromonas sp. APM04
KEGG pathway psad01110
Organism: Pseudoalteromonas sp. APM04 (Prokaryotes > Bacteria > other Gammaproteobacteria > Pseudoalteromonas)
Derived from the reference map by orthology, which does not show that the pathway is active here.
Only part of this genome's gene assignments is listed here.
Class: Pathway map

Reactions
D-erythro-1-(Imidazol-4-yl)glycerol 3-phosphate <=> 3-(Imidazol-4-yl)-2-oxopropyl phosphate. D-erythro-1-(Imidazol-4-yl)glycerol 3-phosphate <=> 3-(Imidazol-4-yl)-2-oxopropyl phosphate + H2O (R03457, EC 4.2.1.19). Catalysed by imidazoleglycerol-phosphate dehydratase / histidinol-phosphatase: hisB (MTP24_16150).
L-Histidinol phosphate <=> L-Histidinol. L-Histidinol phosphate + H2O <=> L-Histidinol + Orthophosphate (R03013, EC 3.1.3.15). Catalysed by imidazoleglycerol-phosphate dehydratase / histidinol-phosphatase: hisB.
L-Glutamyl-tRNA(Glu) <=> (S)-4-Amino-5-oxopentanoate. L-Glutamyl-tRNA(Glu) + NADPH + H+ <=> (S)-4-Amino-5-oxopentanoate + tRNA(Glu) + NADP+ (R04109, EC 1.2.1.70). Catalysed by glutamyl-tRNA reductase: hemA (MTP24_05330).
Uroporphyrinogen III <=> Coproporphyrinogen III. Uroporphyrinogen III <=> Coproporphyrinogen III + 4 CO2 (R03197, EC 4.1.1.37). Catalysed by uroporphyrinogen decarboxylase: hemE (MTP24_00710).
Glycine <=> Ammonia. Glycine + Tetrahydrofolate + NAD+ <=> 5,10-Methylenetetrahydrofolate + Ammonia + CO2 + NADH + H+ (R01221, EC 1.4.1.27). Catalysed by dihydrolipoyl dehydrogenase: lpdA (MTP24_13845); glycine cleavage system T protein (aminomethyltransferase): gcvT (MTP24_03045); glycine cleavage system H protein: gcvH (MTP24_03050).
GTP <=> 2,5-Diamino-6-(5-phospho-D-ribosylamino)pyrimidin-4(3H)-one. GTP + 4 H2O <=> Formate + 2,5-Diamino-6-(5-phospho-D-ribosylamino)pyrimidin-4(3H)-one + 2 Orthophosphate (R00425, EC 3.5.4.25). Catalysed by 3,4-dihydroxy 2-butanone 4-phosphate synthase / GTP cyclohydrolase II: ribBA (MTP24_12600).
D-Ribulose 5-phosphate <=> L-3,4-Dihydroxybutan-2-one 4-phosphate. D-Ribulose 5-phosphate <=> L-3,4-Dihydroxybutan-2-one 4-phosphate + Formate (R07281, EC 4.1.99.12). Catalysed by 3,4-dihydroxy 2-butanone 4-phosphate synthase / GTP cyclohydrolase II: ribBA.
Anthraniloyl-CoA <=> 2-Methylquinolin-4-ol. Anthraniloyl-CoA + 2 Malonyl-CoA <=> 2-Methylquinolin-4-ol + 3 CO2 + 3 CoA (R12049, EC 2.3.1.-). Catalysed by acyl carrier protein: acpP (MTP24_09510).
L-Methionine <=> S-Adenosyl-L-methionine. Orthophosphate + Diphosphate + S-Adenosyl-L-methionine <=> ATP + L-Methionine + H2O (R00177, EC 2.5.1.6). Catalysed by S-adenosylmethionine synthetase: metK (MTP24_03740).
L-Aspartate <=> 4-Phospho-L-aspartate. ATP + L-Aspartate <=> ADP + 4-Phospho-L-aspartate (R00480, EC 2.7.2.4). Catalysed by bifunctional aspartokinase / homoserine dehydrogenase 1: thrA (MTP24_12635).
(2S,4S)-4-Hydroxy-2,3,4,5-tetrahydrodipicolinate <=> 2,3,4,5-Tetrahydrodipicolinate. 2,3,4,5-Tetrahydrodipicolinate + NAD+ + H2O <=> (2S,4S)-4-Hydroxy-2,3,4,5-tetrahydrodipicolinate + NADH + H+ (R04198, EC 1.17.1.8). Catalysed by 4-hydroxy-tetrahydrodipicolinate reductase: dapB (MTP24_06600).
(2S,4S)-4-Hydroxy-2,3,4,5-tetrahydrodipicolinate <=> 2,3,4,5-Tetrahydrodipicolinate. 2,3,4,5-Tetrahydrodipicolinate + NADP+ + H2O <=> (2S,4S)-4-Hydroxy-2,3,4,5-tetrahydrodipicolinate + NADPH + H+ (R04199, EC 1.17.1.8). Catalysed by 4-hydroxy-tetrahydrodipicolinate reductase: dapB.
2-Dehydro-3-deoxy-D-arabino-heptonate 7-phosphate <=> 3-Dehydroquinate. 2-Dehydro-3-deoxy-D-arabino-heptonate 7-phosphate <=> 3-Dehydroquinate + Orthophosphate (R03083, EC 4.2.3.4). Catalysed by 3-dehydroquinate synthase: aroB (MTP24_01860).
Shikimate <=> Shikimate 3-phosphate. ATP + Shikimate <=> ADP + Shikimate 3-phosphate (R02412, EC 2.7.1.71). Catalysed by shikimate kinase: aroK (MTP24_01855).
Citrate <=> cis-Aconitate. Citrate <=> cis-Aconitate + H2O (R01325, EC 4.2.1.3). Catalysed by aconitate hydratase 2 / 2-methylisocitrate dehydratase: acnB (MTP24_14900).
cis-Aconitate <=> Isocitrate. Isocitrate <=> cis-Aconitate + H2O (R01900, EC 4.2.1.3). Catalysed by aconitate hydratase 2 / 2-methylisocitrate dehydratase: acnB.
L-Glutamine <=> Carbamoyl phosphate. 2 ATP + L-Glutamine + HCO3- + H2O <=> 2 ADP + Orthophosphate + L-Glutamate + Carbamoyl phosphate (R00575, EC 6.3.5.5). Catalysed by carbamoyl-phosphate synthase large subunit: carB (MTP24_06610); carbamoyl-phosphate synthase small subunit: carA (MTP24_06605).
L-Aspartate 4-semialdehyde <=> L-Homoserine. L-Homoserine + NAD+ <=> L-Aspartate 4-semialdehyde + NADH + H+ (R01773, EC 1.1.1.3). Catalysed by bifunctional aspartokinase / homoserine dehydrogenase 1: thrA.
L-Aspartate 4-semialdehyde <=> L-Homoserine. L-Homoserine + NADP+ <=> L-Aspartate 4-semialdehyde + NADPH + H+ (R01775, EC 1.1.1.3). Catalysed by bifunctional aspartokinase / homoserine dehydrogenase 1: thrA.
L-Glutamate + L-Cysteine => gamma-L-Glutamyl-L-cysteine. ATP + L-Glutamate + L-Cysteine <=> ADP + Orthophosphate + gamma-L-Glutamyl-L-cysteine (R00894, EC 6.3.2.2). Catalysed by glutamate---cysteine ligase: gshA (MTP24_04680).
Acetyl-CoA <=> Malonyl-CoA. ATP + Acetyl-CoA + HCO3- <=> ADP + Orthophosphate + Malonyl-CoA (R00742, EC 6.4.1.2). Catalysed by acetyl-CoA carboxylase, biotin carboxylase subunit: accC (MTP24_14545).
Acetate <=> Acetyl-CoA. ATP + Acetate + CoA <=> AMP + Diphosphate + Acetyl-CoA (R00235, EC 6.2.1.1). Catalysed by acetyl-CoA synthetase: acs (MTP24_03910).
Pyruvate <=> Phosphoenolpyruvate. ATP + Pyruvate <=> ADP + Phosphoenolpyruvate (R00200, EC 2.7.1.40). Catalysed by pyruvate kinase: pyk (MTP24_07610).
Pyruvate <=> Acetyl-CoA. Pyruvate + CoA + NAD+ <=> Acetyl-CoA + CO2 + NADH + H+ (R00209, EC 1.2.1.104). Catalysed by pyruvate dehydrogenase E1 component: aceE (MTP24_13855); dihydrolipoyl dehydrogenase: lpdA.
2-Oxoglutarate <=> Succinyl-CoA. 2-Oxoglutarate + CoA + NAD+ <=> Succinyl-CoA + CO2 + NADH + H+ (R08549, EC 1.2.1.105). Catalysed by dihydrolipoyl dehydrogenase: lpdA.
Uroporphyrinogen I <=> Coproporphyrinogen I. Uroporphyrinogen I <=> Coproporphyrinogen I + 4 CO2 (R04972, EC 4.1.1.37). Catalysed by uroporphyrinogen decarboxylase: hemE.
L-Serine <=> Pyruvate. L-Serine <=> Pyruvate + Ammonia (R00220, EC 4.3.1.19). Catalysed by threonine dehydratase: ilvA (MTP24_01595).
Ammonia <=> L-Glutamine. L-Glutamine + H2O <=> L-Glutamate + Ammonia (R00256, EC 6.3.5.5). Catalysed by carbamoyl-phosphate synthase large subunit: carB; carbamoyl-phosphate synthase small subunit: carA.
L-Proline <=> (S)-1-Pyrroline-5-carboxylate. L-Proline + Quinone <=> (S)-1-Pyrroline-5-carboxylate + Hydroquinone (R01253, EC 1.5.5.2). Catalysed by RHH-type transcriptional regulator, proline utilization regulon repressor / proline dehydrogenase / delta 1-pyrroline-5-carboxylate dehydrogenase: putA (MTP24_12130).
ADP <=> ATP. ATP + NDP <=> ADP + Nucleoside triphosphate (R00331, EC 2.7.4.6). Catalysed by nucleoside-diphosphate kinase: ndk (MTP24_17355).
D-Fructose 1,6-bisphosphate <=> Glycerone phosphate + D-Glyceraldehyde 3-phosphate (R01068, EC 4.1.2.13). Catalysed by fructose-bisphosphate aldolase, class II: fba (MTP24_03360).
D-Ribose 5-phosphate <=> 5-Phospho-alpha-D-ribose 1-diphosphate. ATP + D-Ribose 5-phosphate <=> AMP + 5-Phospho-alpha-D-ribose 1-diphosphate (R01049, EC 2.7.6.1). Catalysed by ribose-phosphate pyrophosphokinase: MTP24_05315.
2-Oxoadipate <=> Glutaryl-CoA. 2-Oxoadipate + CoA + NAD+ <=> Glutaryl-CoA + CO2 + NADH + H+ (R01933, EC 1.2.1.-). Catalysed by dihydrolipoyl dehydrogenase: lpdA.
D-Glucose 1-phosphate <=> alpha-D-Glucose 6-phosphate (R00959, EC 5.4.2.2). Catalysed by phosphoglucomutase: pgm (MTP24_08565).
D-Glucose 1-phosphate <=> D-Glucose 6-phosphate (R08639, EC 5.4.2.2). Catalysed by phosphoglucomutase: pgm.
Starch <=> D-Glucose 1-phosphate. Starch + Orthophosphate <=> Amylose + D-Glucose 1-phosphate (R02111, EC 2.4.1.1). Catalysed by 4-alpha-glucanotransferase: malQ (MTP24_18830).
Succinate <=> Succinyl-CoA. ATP + Succinate + CoA <=> ADP + Orthophosphate + Succinyl-CoA (R00405, EC 6.2.1.5). Catalysed by succinyl-CoA synthetase alpha subunit: sucD (MTP24_08610); succinyl-CoA synthetase beta subunit: sucC (MTP24_08615).
Succinate <=> Fumarate. Quinone + Succinate <=> Hydroquinone + Fumarate (R02164, EC 1.3.5.1). Catalysed by succinate dehydrogenase flavoprotein subunit: sdhA (MTP24_08635); succinate dehydrogenase iron-sulfur subunit: MTP24_08630.
L-Threonine <=> 2-Oxobutanoate. L-Threonine <=> 2-Oxobutanoate + Ammonia (R00996, EC 4.3.1.19). Catalysed by threonine dehydratase: ilvA.
IMP <=> 1-(5'-Phosphoribosyl)-5-formamido-4-imidazolecarboxamide. IMP + H2O <=> 1-(5'-Phosphoribosyl)-5-formamido-4-imidazolecarboxamide (R01127, EC 3.5.4.10). Catalysed by phosphoribosylaminoimidazolecarboxamide formyltransferase / IMP cyclohydrolase: purH (MTP24_14055).
Sulfate <=> Adenylyl sulfate. ATP + Sulfate <=> Diphosphate + Adenylyl sulfate (R00529, EC 2.7.7.4). Catalysed by sulfate adenylyltransferase subunit 2: cysD (MTP24_14680).
N-Acetylornithine <=> L-Ornithine. N-Acetylornithine + H2O <=> Acetate + L-Ornithine (R00669, EC 3.5.1.16). Catalysed by acetylornithine deacetylase: argE (MTP24_12290).
5'-Phosphoribosyl-N-formylglycinamide <=> 2-(Formamido)-N1-(5'-phosphoribosyl)acetamidine. ATP + 5'-Phosphoribosyl-N-formylglycinamide + L-Glutamine + H2O <=> ADP + Orthophosphate + 2-(Formamido)-N1-(5'-phosphoribosyl)acetamidine + L-Glutamate (R04463, EC 6.3.5.3). Catalysed by phosphoribosylformylglycinamidine synthase: purL (MTP24_12480).
2-(Formamido)-N1-(5'-phosphoribosyl)acetamidine <=> Aminoimidazole ribotide. ATP + 2-(Formamido)-N1-(5'-phosphoribosyl)acetamidine <=> ADP + Orthophosphate + Aminoimidazole ribotide (R04208, EC 6.3.3.1). Catalysed by phosphoribosylformylglycinamidine cyclo-ligase: purM (MTP24_10395).
1-(5'-Phosphoribosyl)-5-amino-4-imidazolecarboxamide <=> 1-(5'-Phosphoribosyl)-5-formamido-4-imidazolecarboxamide. 10-Formyltetrahydrofolate + 1-(5'-Phosphoribosyl)-5-amino-4-imidazolecarboxamide <=> Tetrahydrofolate + 1-(5'-Phosphoribosyl)-5-formamido-4-imidazolecarboxamide (R04560, EC 2.1.2.3). Catalysed by phosphoribosylaminoimidazolecarboxamide formyltransferase / IMP cyclohydrolase: purH.
Enzyme N6-(dihydrolipoyl)lysine + NAD+ <=> Enzyme N6-(lipoyl)lysine + NADH + H+ (R07618, EC 1.8.1.4). Catalysed by dihydrolipoyl dehydrogenase: lpdA.
